A KEGG organism pathway
Organism: Cobetia sp. 4B (Prokaryotes > Bacteria > other Gammaproteobacteria > Cobetia)
The steps and any description are KEGG's general ones. This genome's genes are matched to them by orthology.

Reaction sequence 1
1) L-Leucine <=> 4-Methyl-2-oxopentanoate. L-Leucine + 2-Oxoglutarate <=> 4-Methyl-2-oxopentanoate + L-Glutamate (R01090, EC 2.6.1.42). Catalysed by branched-chain amino acid aminotransferase: H2O77_01370.
2) 4-Methyl-2-oxopentanoate + Enzyme N6-(lipoyl)lysine => [Dihydrolipoyllysine-residue (2-methylpropanoyl)transferase] S-(3-methylbutanoyl)dihydrolipoyllysine. 4-Methyl-2-oxopentanoate + Thiamin diphosphate <=> 3-Methyl-1-hydroxybutyl-ThPP + CO2 (R07601, EC 1.2.4.4). Catalysed by 2-oxoisovalerate dehydrogenase E1 component subunit alpha: H2O77_08725; 2-oxoisovalerate dehydrogenase E1 component subunit beta: H2O77_08730. Then: 3-Methyl-1-hydroxybutyl-ThPP + Enzyme N6-(lipoyl)lysine <=> [Dihydrolipoyllysine-residue (2-methylpropanoyl)transferase] S-(3-methylbutanoyl)dihydrolipoyllysine + Thiamin diphosphate (R07602, EC 1.2.4.4). Catalysed by 2-oxoisovalerate dehydrogenase E1 component subunit alpha: H2O77_08725; 2-oxoisovalerate dehydrogenase E1 component subunit beta: H2O77_08730.
3) [Dihydrolipoyllysine-residue (2-methylpropanoyl)transferase] S-(3-methylbutanoyl)dihydrolipoyllysine => 3-Methylbutanoyl-CoA + Enzyme N6-(dihydrolipoyl)lysine. 3-Methylbutanoyl-CoA + Enzyme N6-(dihydrolipoyl)lysine <=> CoA + [Dihydrolipoyllysine-residue (2-methylpropanoyl)transferase] S-(3-methylbutanoyl)dihydrolipoyllysine (R04097, EC 2.3.1.168). Catalysed by 2-oxoisovalerate dehydrogenase E2 component (dihydrolipoyl transacylase): H2O77_08735.
4) Enzyme N6-(dihydrolipoyl)lysine => Enzyme N6-(lipoyl)lysine. Enzyme N6-(dihydrolipoyl)lysine + NAD+ <=> Enzyme N6-(lipoyl)lysine + NADH + H+ (R07618, EC 1.8.1.4). Catalysed by dihydrolipoyl dehydrogenase: lpdA (H2O77_02550), H2O77_06045.
5) From the product of step 3: 3-Methylbutanoyl-CoA => 3-Methylcrotonyl-CoA. 3-Methylbutanoyl-CoA + FAD <=> 3-Methylcrotonyl-CoA + FADH2 (R04095, EC 1.3.8.4). Catalysed by isovaleryl-CoA dehydrogenase: H2O77_12910.
6) 3-Methylcrotonyl-CoA => 3-Methylglutaconyl-CoA. ATP + 3-Methylcrotonyl-CoA + HCO3- <=> ADP + Orthophosphate + 3-Methylglutaconyl-CoA (R04138, EC 6.4.1.4). Catalysed by 3-methylcrotonyl-CoA carboxylase alpha subunit: H2O77_12925; 3-methylcrotonyl-CoA carboxylase beta subunit: H2O77_12915.
7) 3-Methylglutaconyl-CoA <=> (S)-3-Hydroxy-3-methylglutaryl-CoA. (S)-3-Hydroxy-3-methylglutaryl-CoA <=> 3-Methylglutaconyl-CoA + H2O (R02085, EC 4.2.1.18). Catalysed by methylglutaconyl-CoA hydratase: H2O77_12920.
8) (S)-3-Hydroxy-3-methylglutaryl-CoA => Acetoacetate. (S)-3-Hydroxy-3-methylglutaryl-CoA <=> Acetyl-CoA + Acetoacetate (R01360, EC 4.1.3.4). Catalysed by hydroxymethylglutaryl-CoA lyase: H2O77_12930.

Further reactions
3-Methyl-2-oxobutanoic acid + Thiamin diphosphate => 2-Methyl-1-hydroxypropyl-ThPP. 3-Methyl-2-oxobutanoic acid + Thiamin diphosphate <=> 2-Methyl-1-hydroxypropyl-ThPP + CO2 (R07599, EC 1.2.4.4). Catalysed by 2-oxoisovalerate dehydrogenase E1 component subunit alpha: H2O77_08725; 2-oxoisovalerate dehydrogenase E1 component subunit beta: H2O77_08730.
2-Methyl-1-hydroxypropyl-ThPP + Enzyme N6-(lipoyl)lysine <=> [Dihydrolipoyllysine-residue (2-methylpropanoyl)transferase] S-(2-methylpropanoyl)dihydrolipoyllysine + Thiamin diphosphate (R07600, EC 1.2.4.4). Catalysed by 2-oxoisovalerate dehydrogenase E1 component subunit alpha: H2O77_08725; 2-oxoisovalerate dehydrogenase E1 component subunit beta: H2O77_08730.
(S)-3-Methyl-2-oxopentanoic acid + Thiamin diphosphate => 2-Methyl-1-hydroxybutyl-ThPP. (S)-3-Methyl-2-oxopentanoic acid + Thiamin diphosphate <=> 2-Methyl-1-hydroxybutyl-ThPP + CO2 (R07603, EC 1.2.4.4). Catalysed by 2-oxoisovalerate dehydrogenase E1 component subunit alpha: H2O77_08725; 2-oxoisovalerate dehydrogenase E1 component subunit beta: H2O77_08730.
Enzyme N6-(lipoyl)lysine + 2-Methyl-1-hydroxybutyl-ThPP => [Dihydrolipoyllysine-residue (2-methylpropanoyl)transferase] S-(2-methylbutanoyl)dihydrolipoyllysine + Thiamin diphosphate. 2-Methyl-1-hydroxybutyl-ThPP + Enzyme N6-(lipoyl)lysine <=> [Dihydrolipoyllysine-residue (2-methylpropanoyl)transferase] S-(2-methylbutanoyl)dihydrolipoyllysine + Thiamin diphosphate (R07604, EC 1.2.4.4). Catalysed by 2-oxoisovalerate dehydrogenase E1 component subunit alpha: H2O77_08725; 2-oxoisovalerate dehydrogenase E1 component subunit beta: H2O77_08730.
[Dihydrolipoyllysine-residue (2-methylpropanoyl)transferase] S-(2-methylbutanoyl)dihydrolipoyllysine => (S)-2-Methylbutanoyl-CoA + Enzyme N6-(dihydrolipoyl)lysine. (S)-2-Methylbutanoyl-CoA + Enzyme N6-(dihydrolipoyl)lysine <=> CoA + [Dihydrolipoyllysine-residue (2-methylpropanoyl)transferase] S-(2-methylbutanoyl)dihydrolipoyllysine (R03174, EC 2.3.1.168). Catalysed by 2-oxoisovalerate dehydrogenase E2 component (dihydrolipoyl transacylase): H2O77_08735.
2-Methylbut-2-enoyl-CoA => (2S,3S)-3-Hydroxy-2-methylbutanoyl-CoA. (2S,3S)-3-Hydroxy-2-methylbutanoyl-CoA <=> 2-Methylbut-2-enoyl-CoA + H2O (R04204, EC 4.2.1.17). Catalysed by 3-hydroxyacyl-CoA dehydrogenase / enoyl-CoA hydratase / 3-hydroxybutyryl-CoA epimerase / enoyl-CoA isomerase: fadB (H2O77_02960).
(2S,3S)-3-Hydroxy-2-methylbutanoyl-CoA <=> 2-Methylacetoacetyl-CoA. (2S,3S)-3-Hydroxy-2-methylbutanoyl-CoA + NAD+ <=> 2-Methylacetoacetyl-CoA + NADH + H+ (R04203, EC 1.1.1.35). Catalysed by 3-hydroxyacyl-CoA dehydrogenase / enoyl-CoA hydratase / 3-hydroxybutyryl-CoA epimerase / enoyl-CoA isomerase: fadB.
2-Methylacetoacetyl-CoA => Propanoyl-CoA + Acetyl-CoA. Propanoyl-CoA + Acetyl-CoA <=> CoA + 2-Methylacetoacetyl-CoA (R00927, EC 2.3.1.16). Catalysed by acetyl-CoA acyltransferase: fadA (H2O77_02965).
Acetyl-CoA <=> Acetoacetyl-CoA. 2 Acetyl-CoA <=> CoA + Acetoacetyl-CoA (R00238, EC 2.3.1.16, 2.3.1.9). Catalysed by acetyl-CoA C-acetyltransferase: H2O77_00770, H2O77_02750; acetyl-CoA acyltransferase: fadA.
[Dihydrolipoyllysine-residue (2-methylpropanoyl)transferase] S-(2-methylpropanoyl)dihydrolipoyllysine => 2-Methylpropanoyl-CoA + Enzyme N6-(dihydrolipoyl)lysine. 2-Methylpropanoyl-CoA + Enzyme N6-(dihydrolipoyl)lysine <=> CoA + [Dihydrolipoyllysine-residue (2-methylpropanoyl)transferase] S-(2-methylpropanoyl)dihydrolipoyllysine (R02662, EC 2.3.1.168). Catalysed by 2-oxoisovalerate dehydrogenase E2 component (dihydrolipoyl transacylase): H2O77_08735.
2-Methylprop-2-enoyl-CoA => (S)-3-Hydroxyisobutyryl-CoA. 2-Methylprop-2-enoyl-CoA + H2O <=> (S)-3-Hydroxyisobutyryl-CoA (R04224, EC 4.2.1.17). Catalysed by 3-hydroxyacyl-CoA dehydrogenase / enoyl-CoA hydratase / 3-hydroxybutyryl-CoA epimerase / enoyl-CoA isomerase: fadB.
(S)-3-Hydroxyisobutyrate <=> (S)-Methylmalonate semialdehyde. (S)-3-Hydroxyisobutyrate + NAD+ <=> (S)-Methylmalonate semialdehyde + NADH + H+ (R05066, EC 1.1.1.31). Catalysed by 3-hydroxyisobutyrate dehydrogenase: H2O77_07065, H2O77_10595, mmsB (H2O77_12815).
(S)-Methylmalonate semialdehyde => Methylmalonate. (S)-Methylmalonate semialdehyde + NAD+ + H2O <=> Methylmalonate + NADH + H+ (R03869, EC 1.2.1.3). Catalysed by aldehyde dehydrogenase (NAD+): H2O77_07070, H2O77_10600.
Methylmalonate => (R)-Methylmalonyl-CoA. Methylmalonate + CoA + ATP <=> (R)-Methylmalonyl-CoA + AMP + Diphosphate (R03383, EC 6.2.1.-). Catalysed by malonyl-CoA/methylmalonyl-CoA synthetase: H2O77_09680.
3-Methylcrotonyl-CoA <=> 3-Hydroxyisovaleryl-CoA. 3-Hydroxyisovaleryl-CoA <=> 3-Methylcrotonyl-CoA + H2O (R04137, EC 4.2.1.17). Catalysed by 3-hydroxyacyl-CoA dehydrogenase / enoyl-CoA hydratase / 3-hydroxybutyryl-CoA epimerase / enoyl-CoA isomerase: fadB.
Acetoacetate <=> Acetoacetyl-CoA. Succinyl-CoA + Acetoacetate <=> Succinate + Acetoacetyl-CoA (R00410, EC 2.8.3.5). Catalysed by 3-oxoacid CoA-transferase subunit A: H2O77_06155; 3-oxoacid CoA-transferase subunit B: H2O77_06150.
L-Valine <=> 3-Methyl-2-oxobutanoic acid. L-Valine + 2-Oxoglutarate <=> 3-Methyl-2-oxobutanoic acid + L-Glutamate (R01214, EC 2.6.1.42). Catalysed by branched-chain amino acid aminotransferase: H2O77_01370.
2-Methyl-3-oxopropanoate => Propanoyl-CoA. 2-Methyl-3-oxopropanoate + CoA + NAD+ <=> Propanoyl-CoA + CO2 + NADH + H+ (R00922, EC 1.2.1.27). Catalysed by malonate-semialdehyde dehydrogenase (acetylating) / methylmalonate-semialdehyde dehydrogenase: H2O77_06980, H2O77_07640, H2O77_10885, H2O77_12835.
L-Isoleucine <=> (S)-3-Methyl-2-oxopentanoic acid. L-Isoleucine + 2-Oxoglutarate <=> (S)-3-Methyl-2-oxopentanoic acid + L-Glutamate (R02199, EC 2.6.1.42). Catalysed by branched-chain amino acid aminotransferase: H2O77_01370.
L-3-Aminoisobutanoate <=> (S)-Methylmalonate semialdehyde. L-Alanine + (S)-Methylmalonate semialdehyde <=> Pyruvate + L-3-Aminoisobutanoate (R04187, EC 2.6.1.18). Catalysed by beta-alanine--pyruvate transaminase: H2O77_07645.
L-3-Aminoisobutanoate <=> (S)-Methylmalonate semialdehyde. L-3-Aminoisobutanoate + 2-Oxoglutarate <=> (S)-Methylmalonate semialdehyde + L-Glutamate (R04188, EC 2.6.1.22). Catalysed by 4-aminobutyrate aminotransferase / (S)-3-amino-2-methylpropionate transaminase / 5-aminovalerate transaminase: gabT (H2O77_09630).

The pathway described above: Valine, leucine and isoleucine degradation - Cobetia sp. 4B
KEGG pathway cobb00280
Class: Metabolism > Amino acid metabolism

Modules complete in this genome
Leucine degradation, leucine => acetoacetate + acetyl-CoA (M00036)
